One subsystem of AGORA2 Bacillus thuringiensis serovar pulsiensis BGSC 4CC1, a genome-scale metabolic model of Bacillus thuringiensis serovar pulsiensis BGSC 4CC1, version 2.01: 119 reactions and 26 genes (part 2 of 2).

60. 12-methyl-trans-tridec-2-enoyl-ACPNAD+ oxidoreductase (A-specific), EC 1.3.1.9
   12-methyl-trans-tridec-2-enoyl-ACP + proton + Nicotinamide adenine dinucleotide - reduced -> 12-methyl-tridecanoyl-ACP + Nicotinamide adenine dinucleotide  (cytosol)
   Genes: BTHUR0012_RS05990
   MetaNetX MNXR27723

61. 12-methyl-tridecanoyl-ACPmalonyl-[acyl-carrier-protein] C-acyltransferase (decarboxylating), EC 2.3.1.41
   12-methyl-tridecanoyl-ACP + proton + Malonyl-[acyl-carrier protein] -> 14-methyl-3-oxo-pentadecanoyl-ACP + acyl carrier protein + Carbon dioxide  (cytosol)
   Genes: (BTHUR0012_RS05775 or BTHUR0012_RS28945) and (BTHUR0012_RS09285 or BTHUR0012_RS08800 or BTHUR0012_RS05770)
   MetaNetX MNXR47573

62. 14-methyl-3-oxo-pentadecanoyl-ACPNADP+ oxidoreductase, EC 1.1.1.100
   14-methyl-3-oxo-pentadecanoyl-ACP + proton + Nicotinamide adenine dinucleotide phosphate - reduced <-> 14-methyl-3-hydroxy-pentadecanoyl-ACP + Nicotinamide adenine dinucleotide phosphate  (cytosol)
   Genes: BTHUR0012_RS00860 or BTHUR0012_RS19350 or BTHUR0012_RS11175 or BTHUR0012_RS17790 or BTHUR0012_RS22420 or BTHUR0012_RS09425 or BTHUR0012_RS20525
   MetaNetX MNXR27704

63. enoyl-[acyl-carrier-protein] reductase (NADH) (n-C14:0), EC 1.3.1.9
   proton + Nicotinamide adenine dinucleotide - reduced + trans-Tetradec-2-enoyl-[acyl-carrier protein] -> Myristoyl-ACP (n-C14:0ACP) + Nicotinamide adenine dinucleotide  (cytosol)
   Genes: BTHUR0012_RS05990
   MetaNetX MNXR68773

64. 3-oxoacyl-[acyl-carrier-protein] synthase (n-C16:0), EC 2.3.1.41
   proton + Malonyl-[acyl-carrier protein] + Myristoyl-ACP (n-C14:0ACP) -> 3-Oxohexadecanoyl-[acyl-carrier protein] + acyl carrier protein + Carbon dioxide  (cytosol)
   Genes: (BTHUR0012_RS05770 or BTHUR0012_RS08800 or BTHUR0012_RS09285) and (BTHUR0012_RS28945 or BTHUR0012_RS05775)
   MetaNetX MNXR81383

65. 3-oxoacyl-[acyl-carrier-protein] reductase (n-C16:0), EC 1.1.1.100
   3-Oxohexadecanoyl-[acyl-carrier protein] + proton + Nicotinamide adenine dinucleotide phosphate - reduced <-> R-3-hydroxypalmitoyl-[acyl-carrier protein] + Nicotinamide adenine dinucleotide phosphate  (cytosol)
   Genes: BTHUR0012_RS00860 or BTHUR0012_RS11175 or BTHUR0012_RS19350 or BTHUR0012_RS22420 or BTHUR0012_RS17790 or BTHUR0012_RS20525 or BTHUR0012_RS09425
   MetaNetX MNXR68186

66. 14-methyl-trans-pentadec-2-enoyl-ACPNAD+ oxidoreductase (A-specific), EC 1.3.1.9
   14-methyl-trans-pentadec-2-enoyl-ACP + proton + Nicotinamide adenine dinucleotide - reduced -> 14-methyl-pentadecanoyl-ACP + Nicotinamide adenine dinucleotide  (cytosol)
   Genes: BTHUR0012_RS05990
   MetaNetX MNXR27724

67. enoyl-[acyl-carrier-protein] reductase (NADH) (n-C16:0), EC 1.3.1.9
   proton + Nicotinamide adenine dinucleotide - reduced + trans-Hexadec-2-enoyl-[acyl-carrier protein] -> Nicotinamide adenine dinucleotide + Palmitoyl-ACP (n-C16:0ACP)  (cytosol)
   Genes: BTHUR0012_RS05990
   MetaNetX MNXR74372

68. 3-oxoacyl-[acyl-carrier-protein] synthase (n-C18:0), EC 2.3.1.41
   proton + Malonyl-[acyl-carrier protein] + Palmitoyl-ACP (n-C16:0ACP) -> 3-Oxooctadecanoyl-[acyl-carrier protein] + acyl carrier protein + Carbon dioxide  (cytosol)
   Genes: (BTHUR0012_RS09285 or BTHUR0012_RS08800 or BTHUR0012_RS05770) and (BTHUR0012_RS28945 or BTHUR0012_RS05775)
   MetaNetX MNXR79893

69. 3-oxoacyl-[acyl-carrier-protein] reductase (n-C18:0), EC 1.1.1.100
   3-Oxooctadecanoyl-[acyl-carrier protein] + proton + Nicotinamide adenine dinucleotide phosphate - reduced <-> (R)-3-Hydroxyoctadecanoyl-[acyl-carrier protein] + Nicotinamide adenine dinucleotide phosphate  (cytosol)
   Genes: BTHUR0012_RS20525 or BTHUR0012_RS09425 or BTHUR0012_RS22420 or BTHUR0012_RS17790 or BTHUR0012_RS11175 or BTHUR0012_RS19350 or BTHUR0012_RS00860
   MetaNetX MNXR27735

70. enoyl-[acyl-carrier-protein] reductase (NADH) (n-C18:0), EC 1.3.1.9
   proton + Nicotinamide adenine dinucleotide - reduced + trans-octadec-2-enoyl-[acyl-carrier protein] -> Nicotinamide adenine dinucleotide + Octadecanoyl-ACP (n-C18:0ACP)  (cytosol)
   Genes: BTHUR0012_RS05990
   MetaNetX MNXR27738

71. enoyl-[acyl-carrier-protein] reductase (NADH) (n-C4:0), EC 1.3.1.9
   But-2-enoyl-[acyl-carrier protein] + proton + Nicotinamide adenine dinucleotide - reduced -> Butyryl-ACP (n-C4:0ACP) + Nicotinamide adenine dinucleotide  (cytosol)
   Genes: BTHUR0012_RS05990

72. 3-oxoacyl-[acyl-carrier-protein] synthase (n-C6:0), EC 2.3.1.41
   Butyryl-ACP (n-C4:0ACP) + proton + Malonyl-[acyl-carrier protein] -> 3-Oxohexanoyl-[acyl-carrier protein] + acyl carrier protein + Carbon dioxide  (cytosol)
   Genes: (BTHUR0012_RS09285 or BTHUR0012_RS08800 or BTHUR0012_RS05770) and (BTHUR0012_RS05775 or BTHUR0012_RS28945)
   MetaNetX MNXR81385

73. 3-oxoacyl-[acyl-carrier-protein] reductase (n-C6:0), EC 1.1.1.100
   3-Oxohexanoyl-[acyl-carrier protein] + proton + Nicotinamide adenine dinucleotide phosphate - reduced <-> (R)-3-Hydroxyhexanoyl-[acyl-carrier protein] + Nicotinamide adenine dinucleotide phosphate  (cytosol)
   Genes: BTHUR0012_RS22420 or BTHUR0012_RS17790 or BTHUR0012_RS20525 or BTHUR0012_RS09425 or BTHUR0012_RS00860 or BTHUR0012_RS11175 or BTHUR0012_RS19350
   MetaNetX MNXR68190

74. 4-methyl-trans-pent-2-enoyl-ACPNAD+ oxidoreductase (A-specific), EC 1.3.1.9
   4-methyl-trans-pent-2-enoyl-ACP + proton + Nicotinamide adenine dinucleotide - reduced -> 4-methyl-pentanoyl-ACP + Nicotinamide adenine dinucleotide  (cytosol)
   Genes: BTHUR0012_RS05990
   MetaNetX MNXR27719

75. 4-methyl-pentanoyl-ACPmalonyl-[acyl-carrier-protein] C-acyltransferase (decarboxylating), EC 2.3.1.41
   4-methyl-pentanoyl-ACP + proton + Malonyl-[acyl-carrier protein] -> 6-methyl-3-oxo-heptanoyl-ACP + acyl carrier protein + Carbon dioxide  (cytosol)
   Genes: (BTHUR0012_RS08800 or BTHUR0012_RS09285 or BTHUR0012_RS05770) and (BTHUR0012_RS28945 or BTHUR0012_RS05775)
   MetaNetX MNXR47569

76. 6-methyl-3-oxo-heptanoyl-ACPNADP+ oxidoreductase, EC 1.1.1.100
   6-methyl-3-oxo-heptanoyl-ACP + proton + Nicotinamide adenine dinucleotide phosphate - reduced <-> 6-methyl-3-hydroxy-heptanoyl-ACP + Nicotinamide adenine dinucleotide phosphate  (cytosol)
   Genes: BTHUR0012_RS00860 or BTHUR0012_RS19350 or BTHUR0012_RS11175 or BTHUR0012_RS17790 or BTHUR0012_RS22420 or BTHUR0012_RS09425 or BTHUR0012_RS20525
   MetaNetX MNXR27688

77. enoyl-[acyl-carrier-protein] reductase (NADH) (n-C6:0), EC 1.3.1.9
   proton + Nicotinamide adenine dinucleotide - reduced + trans-Hex-2-enoyl-[acyl-carrier protein] -> Hexanoyl-ACP (n-C6:0ACP) + Nicotinamide adenine dinucleotide  (cytosol)
   Genes: BTHUR0012_RS05990
   MetaNetX MNXR68780

78. 3-oxoacyl-[acyl-carrier-protein] synthase (n-C8:0), EC 2.3.1.41
   proton + Hexanoyl-ACP (n-C6:0ACP) + Malonyl-[acyl-carrier protein] -> 3-Oxooctanoyl-[acyl-carrier protein] + acyl carrier protein + Carbon dioxide  (cytosol)
   Genes: (BTHUR0012_RS08800 or BTHUR0012_RS09285 or BTHUR0012_RS05770) and (BTHUR0012_RS28945 or BTHUR0012_RS05775)
   MetaNetX MNXR81386

79. 3-oxoacyl-[acyl-carrier-protein] reductase (n-C8:0), EC 1.1.1.100
   3-Oxooctanoyl-[acyl-carrier protein] + proton + Nicotinamide adenine dinucleotide phosphate - reduced <-> (R)-3-Hydroxyoctanoyl-[acyl-carrier protein] + Nicotinamide adenine dinucleotide phosphate  (cytosol)
   Genes: BTHUR0012_RS22420 or BTHUR0012_RS17790 or BTHUR0012_RS20525 or BTHUR0012_RS09425 or BTHUR0012_RS00860 or BTHUR0012_RS11175 or BTHUR0012_RS19350
   MetaNetX MNXR68191

80. 6-methyl-trans-hept-2-enoyl-ACPNAD+ oxidoreductase (A-specific), EC 1.3.1.9
   6-methyl-trans-hept-2-enoyl-ACP + proton + Nicotinamide adenine dinucleotide - reduced -> 6-methyl-heptanoyl-ACP + Nicotinamide adenine dinucleotide  (cytosol)
   Genes: BTHUR0012_RS05990
   MetaNetX MNXR27720

81. 6-methyl-heptanoyl-ACPmalonyl-[acyl-carrier-protein] C-acyltransferase (decarboxylating), EC 2.3.1.41
   6-methyl-heptanoyl-ACP + proton + Malonyl-[acyl-carrier protein] -> 8-methyl-3-oxo-nonanoyl-ACP + acyl carrier protein + Carbon dioxide  (cytosol)
   Genes: (BTHUR0012_RS09285 or BTHUR0012_RS08800 or BTHUR0012_RS05770) and (BTHUR0012_RS05775 or BTHUR0012_RS28945)
   MetaNetX MNXR47570

82. 8-methyl-3-oxo-nonanoyl-ACPNADP+ oxidoreductase, EC 1.1.1.100
   8-methyl-3-oxo-nonanoyl-ACP + proton + Nicotinamide adenine dinucleotide phosphate - reduced <-> 8-methyl-3-hydroxy-nonanoyl-ACP + Nicotinamide adenine dinucleotide phosphate  (cytosol)
   Genes: BTHUR0012_RS20525 or BTHUR0012_RS09425 or BTHUR0012_RS22420 or BTHUR0012_RS17790 or BTHUR0012_RS11175 or BTHUR0012_RS19350 or BTHUR0012_RS00860
   MetaNetX MNXR27692

83. enoyl-[acyl-carrier-protein] reductase (NADH) (n-C8:0), EC 1.3.1.9
   proton + Nicotinamide adenine dinucleotide - reduced + trans-Oct-2-enoyl-[acyl-carrier protein] -> Nicotinamide adenine dinucleotide + Octanoyl-ACP (n-C8:0ACP)  (cytosol)
   Genes: BTHUR0012_RS05990
   MetaNetX MNXR68782

84. 3-oxoacyl-[acyl-carrier-protein] synthase (n-C10:0), EC 2.3.1.41
   proton + Malonyl-[acyl-carrier protein] + Octanoyl-ACP (n-C8:0ACP) -> 3-Oxodecanoyl-[acyl-carrier protein] + acyl carrier protein + Carbon dioxide  (cytosol)
   Genes: (BTHUR0012_RS28945 or BTHUR0012_RS05775) and (BTHUR0012_RS05770 or BTHUR0012_RS08800 or BTHUR0012_RS09285)
   MetaNetX MNXR81380

85. 3-oxoacyl-[acyl-carrier-protein] reductase (n-C10:0), EC 1.1.1.100
   3-Oxodecanoyl-[acyl-carrier protein] + proton + Nicotinamide adenine dinucleotide phosphate - reduced <-> (R)-3-Hydroxydecanoyl-[acyl-carrier protein] + Nicotinamide adenine dinucleotide phosphate  (cytosol)
   Genes: BTHUR0012_RS20525 or BTHUR0012_RS09425 or BTHUR0012_RS22420 or BTHUR0012_RS17790 or BTHUR0012_RS11175 or BTHUR0012_RS19350 or BTHUR0012_RS00860
   MetaNetX MNXR68183

86. 8-methyl-trans-non-2-enoyl-ACPNAD+ oxidoreductase (A-specific), EC 1.3.1.9
   8-methyl-trans-non-2-enoyl-ACP + proton + Nicotinamide adenine dinucleotide - reduced -> 8-methyl-nonanoyl-ACP + Nicotinamide adenine dinucleotide  (cytosol)
   Genes: BTHUR0012_RS05990
   MetaNetX MNXR27721

87. 8-methyl-nonanoyl-ACPmalonyl-[acyl-carrier-protein] C-acyltransferase (decarboxylating), EC 2.3.1.41
   8-methyl-nonanoyl-ACP + proton + Malonyl-[acyl-carrier protein] -> 10-methyl-3-oxo-undecanoyl-ACP + acyl carrier protein + Carbon dioxide  (cytosol)
   Genes: (BTHUR0012_RS05775 or BTHUR0012_RS28945) and (BTHUR0012_RS05770 or BTHUR0012_RS09285 or BTHUR0012_RS08800)
   MetaNetX MNXR47571

88. 10-methyl-3-oxo-undecanoyl-ACPNADP+ oxidoreductase, EC 1.1.1.100
   10-methyl-3-oxo-undecanoyl-ACP + proton + Nicotinamide adenine dinucleotide phosphate - reduced <-> 10-methyl-3-hydroxy-undecanoyl-ACP + Nicotinamide adenine dinucleotide phosphate  (cytosol)
   Genes: BTHUR0012_RS00860 or BTHUR0012_RS11175 or BTHUR0012_RS19350 or BTHUR0012_RS22420 or BTHUR0012_RS17790 or BTHUR0012_RS20525 or BTHUR0012_RS09425
   MetaNetX MNXR27696

89. 3-hydroxyacyl-CoA dehydratase (3-hydroxyisobutyryl-CoA), EC 4.2.1.17
   2-Methylprop-2-enoyl-CoA + Water -> (S)-3-Hydroxyisobutyryl-CoA  (cytosol)
   Genes: BTHUR0012_RS21860
   MetaNetX MNXR32870

90. 3-hydroxyacyl-CoA ((R)-3-hydroxybutanoyl-CoA), EC 4.2.1.55
   (R)-3-hydroxybutanoyl-CoA(4-) <-> crotonoyl-CoA(4-) + Water  (cytosol)
   Genes: BTHUR0012_RS03965 or BTHUR0012_RS06440
   MetaNetX MNXR154

91. 3-hydroxyacyl-CoA dehydratase (3-hydroxybutanoyl-CoA), EC 4.2.1.17
   (S)-3-hydroxybutanoyl-CoA(4-) <-> crotonoyl-CoA(4-) + Water  (cytosol)
   Genes: BTHUR0012_RS21860
   MetaNetX MNXR1863

92. 2-Methylprop-2-enoyl-CoA (2-Methylbut-2-enoyl-CoA), EC 4.2.1.17
   2-methylcrotonoyl-CoA(4-) + Water <-> (2S,3S)-3-hydroxy-2-methylbutanoyl-CoA(4-)  (cytosol)
   Genes: BTHUR0012_RS21860 or BTHUR0012_RS24775
   MetaNetX MNXR1873

93. 3-hydroxyacyl-CoA dehydrogenase (2-Methylacetoacetyl-CoA), EC 1.1.1.35
   (2S,3S)-3-hydroxy-2-methylbutanoyl-CoA(4-) + Nicotinamide adenine dinucleotide <-> 2-methylacetoacetyl-CoA(4-) + proton + Nicotinamide adenine dinucleotide - reduced  (cytosol)
   Genes: BTHUR0012_RS24775 and BTHUR0012_RS24775
   MetaNetX MNXR2909

94. Fatty-Acid- Coenzyme A Ligase (Tetradecanoate), EC 6.2.1.3
   ATP + Coenzyme A + tetradecanoate (n-C14:0) -> AMP + Diphosphate + Tetradecanoyl-CoA (n-C14:0CoA)  (cytosol)
   Genes: BTHUR0012_RS28800 or BTHUR0012_RS16550 or BTHUR0012_RS17415 or BTHUR0012_RS21850 or BTHUR0012_RS05375 or BTHUR0012_RS27375 or BTHUR0012_RS09275 or BTHUR0012_RS04045

95. C160 Fatty Acid Activation, EC 6.2.1.3
   ATP + Coenzyme A + Hexadecanoate (n-C16:0) -> AMP + Palmitoyl-CoA (n-C16:0CoA) + Diphosphate  (cytosol)
   Genes: (BTHUR0012_RS05375 or BTHUR0012_RS27375 or BTHUR0012_RS04045 or BTHUR0012_RS09275 or BTHUR0012_RS28800 or BTHUR0012_RS17415 or BTHUR0012_RS16550 or BTHUR0012_RS21850) or BTHUR0012_RS12170

96. Fatty-Acid- Coenzyme A Ligase (Hexadecenoate)
   ATP + Coenzyme A + Hexadecenoate (n-C16:1) <-> AMP + Hexadecenoyl-CoA (n-C16:1CoA) + Diphosphate  (cytosol)
   Genes: BTHUR0012_RS28800 or BTHUR0012_RS16550 or BTHUR0012_RS17415 or BTHUR0012_RS21850 or BTHUR0012_RS05375 or BTHUR0012_RS27375 or BTHUR0012_RS09275 or BTHUR0012_RS04045
   MetaNetX MNXR99156

97. C180 Fatty Acid Activation, EC 6.2.1.3
   ATP + Coenzyme A + octadecanoate (n-C18:0) -> AMP + Diphosphate + Stearoyl-CoA (n-C18:0CoA)  (cytosol)
   Genes: BTHUR0012_RS28800 or BTHUR0012_RS17415 or BTHUR0012_RS16550 or BTHUR0012_RS21850 or BTHUR0012_RS05375 or BTHUR0012_RS27375 or BTHUR0012_RS04045 or BTHUR0012_RS09275

98. C181 Fatty Acid Activation, EC 6.2.1.3
   ATP + Coenzyme A + octadecenoate (n-C18:1) -> AMP + Octadecenoyl-CoA (n-C18:1CoA) + Diphosphate  (cytosol)
   Genes: BTHUR0012_RS21850 or BTHUR0012_RS28800 or BTHUR0012_RS17415 or BTHUR0012_RS16550 or BTHUR0012_RS09275 or BTHUR0012_RS04045 or BTHUR0012_RS05375 or BTHUR0012_RS27375

99. fatty-acid--CoA ligase (ANTEISO15), EC 6.2.1.3
   ATP + Coenzyme A + Fatty acid (Anteiso-C15:0) <-> fa4coa,Anteiso-C15:0 CoA Anteisopentadecanoyl-CoA + AMP + Diphosphate  (cytosol)
   Genes: BTHUR0012_RS09275 or BTHUR0012_RS04045 or BTHUR0012_RS05375 or BTHUR0012_RS27375 or BTHUR0012_RS21850 or BTHUR0012_RS28800 or BTHUR0012_RS16550 or BTHUR0012_RS17415
   MetaNetX MNXR27602

100. fatty-acid--CoA ligase (ANTEISO17), EC 6.2.1.3
   ATP + Coenzyme A + Fatty acid (Anteiso-C17:0) <-> fa12coa,Anteiso-C17:0 CoA Anteisoheptadecanoyl-CoA + AMP + Diphosphate  (cytosol)
   Genes: BTHUR0012_RS09275 or BTHUR0012_RS04045 or BTHUR0012_RS27375 or BTHUR0012_RS05375 or BTHUR0012_RS21850 or BTHUR0012_RS17415 or BTHUR0012_RS16550 or BTHUR0012_RS28800
   MetaNetX MNXR27605

101. fatty-acid--CoA ligase (ISO14), EC 6.2.1.3
   ATP + Coenzyme A + Fatty acid (Iso-C14:0) <-> AMP + fa1coa,Iso-C14:0 CoA Isotetradecanoyl-CoA + Diphosphate  (cytosol)
   Genes: BTHUR0012_RS28800 or BTHUR0012_RS17415 or BTHUR0012_RS16550 or BTHUR0012_RS21850 or BTHUR0012_RS05375 or BTHUR0012_RS27375 or BTHUR0012_RS04045 or BTHUR0012_RS09275
   MetaNetX MNXR27601

102. fatty-acid--CoA ligase (ISO15), EC 6.2.1.3
   ATP + Coenzyme A + Fatty acid (Iso-C15:0) <-> AMP + fa3coa,Iso-C15:0 CoA Isopentadecanoyl-CoA + Diphosphate  (cytosol)
   Genes: BTHUR0012_RS16550 or BTHUR0012_RS17415 or BTHUR0012_RS28800 or BTHUR0012_RS21850 or BTHUR0012_RS27375 or BTHUR0012_RS05375 or BTHUR0012_RS09275 or BTHUR0012_RS04045
   MetaNetX MNXR27603

103. fatty-acid--CoA ligase (ISO16), EC 6.2.1.3
   ATP + Coenzyme A + Fatty acid (iso-C16:0) <-> AMP + fa6coa,Iso-C16:0 CoA Isohexadecanoyl-CoA + Diphosphate  (cytosol)
   Genes: BTHUR0012_RS05375 or BTHUR0012_RS27375 or BTHUR0012_RS09275 or BTHUR0012_RS04045 or BTHUR0012_RS28800 or BTHUR0012_RS16550 or BTHUR0012_RS17415 or BTHUR0012_RS21850
   MetaNetX MNXR27604

104. fatty-acid--CoA ligase (ISO17), EC 6.2.1.3
   ATP + Coenzyme A + Fatty acid (Iso-C17:0) <-> AMP + fa11coa, Iso-C17:0 CoA Isoheptadecanoyl-CoA + Diphosphate  (cytosol)
   Genes: BTHUR0012_RS09275 or BTHUR0012_RS04045 or BTHUR0012_RS05375 or BTHUR0012_RS27375 or BTHUR0012_RS21850 or BTHUR0012_RS28800 or BTHUR0012_RS17415 or BTHUR0012_RS16550
   MetaNetX MNXR27606

105. 3-hydroxyacyl-CoA dehydrogenase (acetoacetyl-CoA), EC 1.1.1.35
   Acetoacetyl-CoA + proton + Nicotinamide adenine dinucleotide - reduced <-> (S)-3-hydroxybutanoyl-CoA(4-) + Nicotinamide adenine dinucleotide  (cytosol)
   Genes: BTHUR0012_RS24775 and BTHUR0012_RS24775
   MetaNetX MNXR2899

106. 3-hydroxyacyl-CoA dehydrogenase (3-oxohexanoyl-CoA), EC 1.1.1.35
   3-Oxohexanoyl-CoA + proton + Nicotinamide adenine dinucleotide - reduced <-> (S)-3-Hydroxyhexanoyl-CoA + Nicotinamide adenine dinucleotide  (cytosol)
   Genes: BTHUR0012_RS24775 and BTHUR0012_RS24775
   MetaNetX MNXR2901

107. 3-hydroxyacyl-CoA dehydrogenase (3-oxooctanoyl-CoA), EC 1.1.1.35
   3-Oxooctanoyl-CoA + proton + Nicotinamide adenine dinucleotide - reduced <-> (S)-3-Hydroxyoctanoyl-CoA + Nicotinamide adenine dinucleotide  (cytosol)
   Genes: BTHUR0012_RS24775 and BTHUR0012_RS24775
   MetaNetX MNXR2902

108. 3-hydroxyacyl-CoA dehydratase (3-hydroxyoctanoyl-CoA), EC 4.2.1.17
   (S)-3-Hydroxyoctanoyl-CoA <-> Water + trans-Oct-2-enoyl-CoA  (cytosol)
   Genes: BTHUR0012_RS21860
   MetaNetX MNXR1867

109. 3-hydroxyacyl-CoA dehydrogenase (3-oxodecanoyl-CoA), EC 1.1.1.35
   3-Oxodecanoyl-CoA + proton + Nicotinamide adenine dinucleotide - reduced <-> (S)-3-Hydroxydecanoyl-CoA + Nicotinamide adenine dinucleotide  (cytosol)
   Genes: BTHUR0012_RS24775 and BTHUR0012_RS24775
   MetaNetX MNXR2903

110. 3-hydroxyacyl-CoA dehydratase (3-hydroxydecanoyl-CoA), EC 4.2.1.17
   (S)-3-Hydroxydecanoyl-CoA <-> trans-Dec-2-enoyl-CoA + Water  (cytosol)
   Genes: BTHUR0012_RS21860
   MetaNetX MNXR1868

111. 3-hydroxyacyl-CoA dehydrogenase (3-oxododecanoyl-CoA), EC 1.1.1.35
   3-Oxododecanoyl-CoA + proton + Nicotinamide adenine dinucleotide - reduced <-> (S)-3-Hydroxydodecanoyl-CoA + Nicotinamide adenine dinucleotide  (cytosol)
   Genes: BTHUR0012_RS24775 and BTHUR0012_RS24775
   MetaNetX MNXR2904

112. 3-hydroxyacyl-CoA dehydratase (3-hydroxydodecanoyl-CoA), EC 4.2.1.17
   (S)-3-Hydroxydodecanoyl-CoA <-> trans-Dodec-2-enoyl-CoA + Water  (cytosol)
   Genes: BTHUR0012_RS21860
   MetaNetX MNXR1869

113. 3-hydroxyacyl-CoA dehydrogenase (3-oxotetradecanoyl-CoA), EC 1.1.1.35
   3-Oxotetradecanoyl-CoA + proton + Nicotinamide adenine dinucleotide - reduced <-> (S)-3-Hydroxytetradecanoyl-CoA + Nicotinamide adenine dinucleotide  (cytosol)
   Genes: BTHUR0012_RS24775 and BTHUR0012_RS24775
   MetaNetX MNXR2905

114. 3-hydroxyacyl-CoA dehydratase (3-hydroxytetradecanoyl-CoA), EC 4.2.1.17
   (S)-3-Hydroxytetradecanoyl-CoA <-> Water + trans-Tetradec-2-enoyl-CoA  (cytosol)
   Genes: BTHUR0012_RS21860
   MetaNetX MNXR1870

115. 3-hydroxyacyl-CoA dehydrogenase (3-oxohexadecanoyl-CoA), EC 1.1.1.35
   3-oxopalmitoyl-CoA(4-) + proton + Nicotinamide adenine dinucleotide - reduced <-> (S)-3-Hydroxyhexadecanoyl-CoA + Nicotinamide adenine dinucleotide  (cytosol)
   Genes: BTHUR0012_RS24775 and BTHUR0012_RS24775
   MetaNetX MNXR2906

116. 3-hydroxyacyl-CoA dehydratase (3-hydroxyhexadecanoyl-CoA), EC 4.2.1.17
   (S)-3-Hydroxyhexadecanoyl-CoA <-> Water + trans-Hexadec-2-enoyl-CoA  (cytosol)
   Genes: BTHUR0012_RS21860
   MetaNetX MNXR1871

117. 3-hydroxyadipyl-CoA dehydrogenase (NADH), EC 1.1.1.35
   (3S)-3-Hydroxyadipyl-CoA + Nicotinamide adenine dinucleotide -> proton + Nicotinamide adenine dinucleotide - reduced + 3-Oxoadipyl-CoA  (cytosol)
   Genes: BTHUR0012_RS24775 and BTHUR0012_RS24775
   MetaNetX MNXR60328

118. beta-ketoacyl-ACP synthase, EC 2.3.1.41
   Acetyl-ACP + proton + Malonyl-[acyl-carrier protein] -> acyl carrier protein + Acetoacetyl-ACP + Carbon dioxide  (cytosol)
   Genes: (BTHUR0012_RS09285 or BTHUR0012_RS08800 or BTHUR0012_RS05770) and (BTHUR0012_RS05775 or BTHUR0012_RS28945)
   MetaNetX MNXR83172

119. 3-oxoacyl-[acyl-carrier-protein] reductase (n-C4:0), EC 1.1.1.100
   Acetoacetyl-ACP + proton + Nicotinamide adenine dinucleotide phosphate - reduced <-> (3R)-3-Hydroxyacyl-[acyl-carrier protein] + Nicotinamide adenine dinucleotide phosphate  (cytosol)
   Genes: BTHUR0012_RS20525 or BTHUR0012_RS09425 or BTHUR0012_RS22420 or BTHUR0012_RS17790 or BTHUR0012_RS11175 or BTHUR0012_RS19350 or BTHUR0012_RS00860
   MetaNetX MNXR74285

Subsystem: Fatty acid synthesis